SRR9220658.asm1 (Gibbons-Lab/2021_microbiome_course_data): One carbon pool by folate
Organism: an organism or community that the file does not name
3 reactions and 5 genes.
The model file names no subsystems; reactions are grouped by the subsystem or pathway that their identifiers have in BiGG, VMH, KEGG or MetaCyc, so a group may be only a fragment of its pathway.

- 7,8-Dihydrofolate + H+ + NADH -> NAD+ + 5,6,7,8-Tetrahydrofolate in the cytosol. Dihydrofolate reductase (NAD+) (EC 1.5.1.3), encoded by k141_145_174 or k141_168_215.
- S Aminomethyldihydrolipoylprotein CH6NS2X + 5,6,7,8-Tetrahydrofolate -> Dihydrolipolprotein H2S2X + 5,10-Methylenetetrahydrofolate + Ammonium in the cytosol. Glycine cleavage complex (EC 2.1.2.10), encoded by k141_145_81 or (k141_145_81 and k141_145_82).
- N1-(5-Phospho-D-ribosyl)glycinamide + H2O + 5,10-Methenyltetrahydrofolate -> N2-Formyl-N1-(5-phospho-D-ribosyl)glycinamide + 2 H+ + 5,6,7,8-Tetrahydrofolate in the cytosol. FGFT_1, encoded by k141_146_8.

Genes: k141_145_174, k141_168_215, k141_146_8, k141_145_81, k141_145_82